Citrate cycle (TCA cycle) in Stutzerimonas stutzeri
Subsystem of KBase model GCF_000590475.1, a genome-scale metabolic model of Stutzerimonas stutzeri. It holds 10 reactions and 12 genes.
The model file names no subsystems; reactions are grouped by the subsystem or pathway that their identifiers have in BiGG, VMH, KEGG or MetaCyc, so a group may be only a fragment of its pathway.

- ATP + CoA + Succinate <=> ADP + Phosphate + Succinyl-CoA in the cytosol. Succinate:CoA ligase (ADP-forming) (EC 6.2.1.5), encoded by CH92_RS08650 and CH92_RS08655. KEGG R00405.
- Succinyl-CoA + Dihydrolipoamide <=> CoA + S-Succinyldihydrolipoamide in the cytosol. succinyl-CoA:enzyme N6-(dihydrolipoyl)lysine S-succinyltransferase (EC 2.3.1.61), encoded by CH92_RS08640. KEGG R02570.
- Lipoamide + 3-Carboxy-1-hydroxypropyl-ThPP <=> TPP + S-Succinyldihydrolipoamide in the cytosol. 3-Carboxy-1-hydroxypropyl-ThPP:lipoamde (EC 1.2.4.2), encoded by CH92_RS08635. KEGG R03316.
- 2-Oxoglutarate + TPP + H+ => CO2 + 3-Carboxy-1-hydroxypropyl-ThPP in the cytosol. 2-Oxoglutarate:Thiamin diphosphate 2-oxidoreductase(decarboxylating (EC 1.2.4.2), encoded by CH92_RS08635. KEGG R00621.
- L-Malate <=> H2O + Fumarate in the cytosol. (S)-malate hydro-lyase (fumarate-forming) (EC 4.2.1.2), encoded by CH92_RS04955 or CH92_RS07990. KEGG R01082.
- NADP + Isocitrate <=> NADPH + H+ + Oxalosuccinate in the cytosol. Isocitrate:NADP+ oxidoreductase (decarboxylating) (EC 1.1.1.42), encoded by CH92_RS09020 and CH92_RS09025. KEGG R01899.
- H+ + Oxalosuccinate => CO2 + 2-Oxoglutarate in the cytosol. oxalosuccinate carboxy-lyase (2-oxoglutarate-forming) (EC 1.1.1.42, 4.1.1.-), encoded by CH92_RS09020 and CH92_RS09025. KEGG R00268.
- Isocitrate <=> H2O + cis-Aconitate in the cytosol. isocitrate hydro-lyase (cis-aconitate-forming) (EC 4.2.1.3), encoded by CH92_RS11615 or (CH92_RS08500 and CH92_RS11615). KEGG R01900.
- Citrate <=> H2O + cis-Aconitate in the cytosol. citrate hydro-lyase (cis-aconitate-forming) (EC 4.2.1.3, 4.2.1.4), encoded by CH92_RS11615 or (CH92_RS08500 and CH92_RS11615). KEGG R01325.
- H2O + Acetyl-CoA + Oxaloacetate => CoA + H+ + Citrate in the cytosol. acetyl-CoA:oxaloacetate C-acetyltransferase (thioester-hydrolysing) (EC 2.3.3.1, 2.3.3.16, 2.3.3.3), encoded by CH92_RS09320 and CH92_RS08610. KEGG R00351.